One subsystem of AGORA2 Staphylococcus epidermidis NIHLM021, a genome-scale metabolic model of Staphylococcus epidermidis NIHLM021, version 2.01: 13 reactions and 19 genes.

reaction | equation | compartment | EC | gene rule | PMID
Lysine biosynthesis AAA pathway 2/AcetylCoA to Lysine | N2-Acetyl-L-aminoadipyl-delta-phosphate + NADPH -> N2-Acetyl-L-aminoadipate semialdehyde + NADP+ + phosphate | cytosol | - | HMPREF9982_RS04125 or EQW00_RS07295 [WP_001831123.1] | -
N2-(D-1-carboxylethyl)-L-lysine:NADP+ oxidoreductase (L-lysine-forming) | H2O + Lysopine + NADP+ <-> H+ + L-lysine + NADPH + Pyruvate | cytosol | - | proC [WP_001831307.1] or HMPREF9982_RS07495 | -
lysine decarboxylase | H+ + L-lysine -> 1,5-Diaminopentane + CO2 | cytosol | 4.1.1.18 | HMPREF9982_RS01125 | -
4-hydroxy-tetrahydrodipicolinate synthase | L-Aspartate 4-semialdehyde + Pyruvate <-> 4-hydroxy-tetrahydrodipicolinate + H2O + H+ | cytosol | - | 979212.3.1560.peg | -
4-hydroxy-tetrahydrodipicolinate reductase | 4-hydroxy-tetrahydrodipicolinate + H+ + NADH <-> H2O + NAD+ + 2,3,4,5-Tetrahydrodipicolinate | cytosol | - | 979212.3.1561.peg | -
L,L-diaminopimelate aminotransferase (irreversible) | L-glutamate + H2O + H+ + 2,3,4,5-Tetrahydrodipicolinate -> LL-2,6-Diaminoheptanedioate + 2-Oxoglutarate | cytosol | - | 979212.3.1562.peg | -
diaminopimelate epimerase | LL-2,6-Diaminoheptanedioate <-> meso-2,6-Diaminoheptanedioate | cytosol | 5.1.1.7 | HMPREF9982_RS04100 or cntK [WP_001830571.1] | -
diaminopimelate decarboxylase | meso-2,6-Diaminoheptanedioate + H+ -> CO2 + L-lysine | cytosol | 4.1.1.20 | 979212.3.1377_21.peg or 979212.3.2225.peg | -
Acetyl-L,L-diaminopimelate aminotransferase | 2-Oxoglutarate + N6-Acetyl-LL-2,6-diaminoheptanedioate <-> N Acetyl L 2 amino 6 oxopimelate + L-glutamate | cytosol | 2.6.1.- | 979212.3.1563.peg or 979212.3.1819.peg | -
D-2,6-Diaminohexanoic acid 5,6-aminomutase | D-lysine <-> 2,5-Diaminohexanoate | cytosol | - | hemL [WP_002456470.1] or EQW00_RS04975 [WP_001830429.1] | -
N-acetyl-L,L-diaminopimelate deacetylase irreversible | H2O + N6-Acetyl-LL-2,6-diaminoheptanedioate -> LL-2,6-Diaminoheptanedioate + Acetate | cytosol | - | 979212.3.1564_18.peg | -
D-Lysine:2-oxocarboxylate aminotransferase | 2-Oxocarboxylate + D-lysine <-> 6-amino-2-oxohexanoic acid + D-Amino acid + H+ | cytosol | - | dat [WP_001830829.1] | -
rxn01421 | 2-oxoadipate(2-) + NAD+ + Ammonium <-> 2-aminomuconate(2-) + H2O + H+ + NADH | cytosol | - | WP_002438089.1 | -

Genes: 979212.3.1562.peg, 979212.3.1561.peg, 979212.3.1560.peg, HMPREF9982_RS04125, EQW00_RS07295, 979212.3.1563.peg, 979212.3.1819.peg, proC, HMPREF9982_RS07495, hemL, EQW00_RS04975, 979212.3.1564_18.peg, 979212.3.1377_21.peg, 979212.3.2225.peg, HMPREF9982_RS04100, cntK, dat, HMPREF9982_RS01125, WP_002438089.1

Subsystem: Lysine metabolism